# Porphyrin metabolism - Mycoplasmoides gallisepticum NC95_13295-2-2P
KEGG pathway mgs00860
Organism: Mycoplasmoides gallisepticum NC95_13295-2-2P (Prokaryotes > Bacteria > Mycoplasmatota > Mycoplasmoides)
Derived from the reference map by orthology, which does not show that the pathway is active here.
Class: Metabolism > Metabolism of cofactors and vitamins

Reactions:
* L-Glutamate => L-Glutamyl-tRNA(Glu). tRNA(Glu) + L-Glutamate + ATP <=> L-Glutamyl-tRNA(Glu) + Diphosphate + AMP (R05578, EC 6.1.1.17, 6.1.1.24). Catalysed by glutamyl-tRNA synthetase: gltX (HFMG95NCA_5463).
* Heme => Biliverdin-IX-delta + Fe2+. Heme + 3 Reduced acceptor + 3 Oxygen <=> Biliverdin-IX-delta + CO + Fe2+ + 3 Acceptor + 3 H2O (R11816, EC 1.14.99.58). Catalysed by heme oxygenase (biliverdin-IX-beta and delta-forming): HFMG95NCA_0559.
* Heme => Biliverdin-IX-beta + Fe2+. Heme + 3 Reduced acceptor + 3 Oxygen <=> Biliverdin-IX-beta + CO + Fe2+ + 3 Acceptor + 3 H2O (R11817, EC 1.14.99.58). Catalysed by heme oxygenase (biliverdin-IX-beta and delta-forming): HFMG95NCA_0559.
